Cardiolipin Biosynthesis CL(i-13:0/i-13:0/i-15:0/i-16:0) (SMP0057378, PW058299)

Organism: Homo sapiens
Category: Disease

Description:
Cardiolipin (CL) is an important component of the inner mitochondrial membrane where it constitutes about 20% of the total lipid composition. It is essential for the optimal function of numerous enzymes that are involved in mitochondrial energy metabolism. (Wikipedia) Cardiolipin biosynthesis occurs mainly in the mitochondria, but there also exists an alternative synthesis route for CDP-diacylglycerol that takes place in the endoplasmic reticulum. This second route may supplement this pathway. All membrane-localized enzymes are coloured dark green in the image. First, dihydroxyacetone phosphate (or glycerone phosphate) from glycolysis is used by the cytosolic enzyme glycerol-3-phosphate dehydrogenase [NAD(+)] to synthesize sn-glycerol 3-phosphate. Second, the mitochondrial outer membrane enzyme glycerol-3-phosphate acyltransferase esterifies an acyl-group to the sn-1 position of sn-glycerol 3-phosphate to form 1-acyl-sn-glycerol 3-phosphate (lysophosphatidic acid or LPA). Third, the enzyme 1-acyl-sn-glycerol-3-phosphate acyltransferase converts LPA into phosphatidic acid (PA or 1,2-diacyl-sn-glycerol 3-phosphate) by esterifying an acyl-group to the sn-2 position of the glycerol backbone. PA is then transferred to the inner mitochondrial membrane to continue cardiolipin synthesis. Fourth, magnesium-dependent phosphatidate cytidylyltransferase catalyzes the conversion of PA into CDP-diacylglycerol. Fifth, CDP-diacylglycerol--glycerol-3-phosphate 3-phosphatidyltransferase synthesizes phosphatidylglycerophosphate (PGP). Sixth, phosphatidylglycerophosphatase and protein-tyrosine phosphatase dephosphorylates PGP to form phosphatidylglycerol (PG). Last, cardiolipin synthase catalyzes the synthesis of cardiolipin by transferring a phosphatidyl group from a second CDP-diacylglycerol to PG. It requires a divalent metal cation cofactor. Newly synthesized cardiolipins undergo remodeling, a process carried out by the enzyme tafazzin. A mutated tafazzin gene disrupts this post-synthetic remodeling and causes Barth syndrome (BTHS), an X-linked human disease (PMID: 16973164). BTHS patients seem to lack acyl specificity and consequently, many potential cardiolipin species can exist (PMID: 16226238).

Proteins:
Phosphatidate cytidylyltransferase 2 (CDS2, O95674); Cardiolipin synthase (CRLS1, Q9UJA2); CDP-diacylglycerol--glycerol-3-phosphate 3-phosphatidyltransferase, mitochondrial (PGS1, Q32NB8); Glycerol-3-phosphate acyltransferase 1, mitochondrial (GPAM, Q9HCL2); Glycerol-3-phosphate dehydrogenase [NAD(+)], cytoplasmic (GPD1, P21695); Phosphatidylglycerophosphatase and protein-tyrosine phosphatase 1 (PTPMT1, Q8WUK0); 1-acyl-sn-glycerol-3-phosphate acyltransferase epsilon (AGPAT5, Q9NUQ2)

Metabolites:
CDP-DG(i-13:0/i-13:0); CDP-DG(i-15:0/i-16:0); CL(i-13:0/i-13:0/i-15:0/i-16:0); Coenzyme A; Cytidine monophosphate; Cytidine triphosphate; Dihydroxyacetone phosphate; Glycerol 3-phosphate; Hydrogen Ion; Isotridecanoyl-CoA; LPA(i-13:0/0:0); NAD; NADH; PA(i-13:0/i-13:0); PG(i-13:0/i-13:0); PGP(i-13:0/i-13:0); Phosphate; Pyrophosphate; Water

Steps:
1. NADH + Dihydroxyacetone phosphate + Hydrogen Ion => NAD + Glycerol 3-phosphate; catalyst: Glycerol-3-phosphate dehydrogenase [NAD(+)], cytoplasmic (GPD1)
2. Isotridecanoyl-CoA + Glycerol 3-phosphate => Coenzyme A + LPA(i-13:0/0:0); catalyst: Glycerol-3-phosphate acyltransferase 1, mitochondrial (GPAM)
3. LPA(i-13:0/0:0) + Isotridecanoyl-CoA => Coenzyme A + PA(i-13:0/i-13:0); catalyst: 1-acyl-sn-glycerol-3-phosphate acyltransferase epsilon (AGPAT5)
4. Cytidine triphosphate + PA(i-13:0/i-13:0) => CDP-DG(i-13:0/i-13:0) + Pyrophosphate; catalyst: Phosphatidate cytidylyltransferase 2 (CDS2); EC 2.7.7.41
5. CDP-DG(i-13:0/i-13:0) + Glycerol 3-phosphate => Cytidine monophosphate + PGP(i-13:0/i-13:0); catalyst: CDP-diacylglycerol--glycerol-3-phosphate 3-phosphatidyltransferase, mitochondrial (PGS1); EC 2.7.8.5
6. Water + PGP(i-13:0/i-13:0) => Phosphate + PG(i-13:0/i-13:0); catalyst: Phosphatidylglycerophosphatase and protein-tyrosine phosphatase 1 (PTPMT1)
7. CDP-DG(i-15:0/i-16:0) + PG(i-13:0/i-13:0) => Cytidine monophosphate + CL(i-13:0/i-13:0/i-15:0/i-16:0); catalyst: Cardiolipin synthase (CRLS1)

Linked pathways:
Glycolysis via Dihydroxyacetone phosphate

References:
PMID 16678169, PMID 21173190, PMID 22409430, PMID 18238778, PMID 16460752, PMID 24549054, PMID 7772607, PMID 14702039, PMID 17974005